Glutathione metabolism in Haemophilus influenzae 6P18H1
Subsystem of AGORA2 Haemophilus influenzae 6P18H1, a genome-scale metabolic model of Haemophilus influenzae 6P18H1, version 2.01. It holds 5 reactions and 6 genes.
Reactions are grouped by the subsystem they have in other AGORA2 strains.

reaction | equation | compartment | EC | gene rule | PMID
Alanyl Aminopeptidase (Cys-Gly) | L-cysteinylglycine + H2O -> L-cysteine + Glycine | cytoplasm | 3.4.11.1, 3.4.11.2, 3.4.11.23, 3.4.13.-, 3.4.13.18 | CGSHI6P18H1_RS02495 or CGSHI6P18H1_RS02565 or CGSHI6P18H1_RS04760 or CGSHI6P18H1_RS00490 or CGSHI6P18H1_RS04930 | -
Gamma-Glutamylcysteine Synthetase | ATP + L-cysteine + L-glutamate -> ADP + gamma-L-Glutamyl-L-cysteine + H+ + phosphate | cytoplasm | 6.3.2.2 | - | -
Glutathione Synthetase | ATP + gamma-L-Glutamyl-L-cysteine + Glycine -> ADP + Reduced glutathione + H+ + phosphate | cytoplasm | 6.3.2.3 | - | -
glutathione disulfide reductase | 2 Reduced glutathione + NADP+ <-> Oxidized glutathione + H+ + NADPH | cytoplasm | 1.8.1.7 | CGSHI6P18H1_RS01510 | -
Gamma-glutamyltransferase | L-cysteinylglycine + L-glutamate -> Reduced glutathione + H2O | cytoplasm | 2.3.2.2 | - | -

Genes: CGSHI6P18H1_RS02495, CGSHI6P18H1_RS02565, CGSHI6P18H1_RS04760, CGSHI6P18H1_RS00490, CGSHI6P18H1_RS04930, CGSHI6P18H1_RS01510